Vitamin B6 metabolism in Lactobacillus johnsonii NCC 533
Subsystem of AGORA2 Lactobacillus johnsonii NCC 533, a genome-scale metabolic model of Lactobacillus johnsonii NCC 533, version 2.01. It holds 5 reactions and 3 genes.
Reactions are grouped by the subsystem they have in other AGORA2 strains.

1. Erythrose 4-phosphate dehydrogenase, EC 1.2.1.72
   D-Erythrose 4-phosphate + H2O + NAD+ <=> 4-Phospho-D-erythronate + 2 H+ + NADH  (cytoplasm)
   Genes: 257314.6.729.peg

2. Pyridoxamine Kinase, EC 2.7.1.35
   ATP + Pyridoxamine => ADP + H+ + Pyridoxamine 5-phosphate  (cytoplasm)
   Genes: 257314.11.peg.1398

3. Pyridoxal Kinase, EC 2.7.1.35
   ATP + Pyridoxal => ADP + H+ + Pyridoxal 5-phosphate  (cytoplasm)
   Genes: 257314.6.1382_11.peg

4. Pyridoxine Kinase, EC 2.7.1.35
   ATP + Pyridoxine => ADP + H+ + Pyridoxine 5-phosphate  (cytoplasm)
   Genes: 257314.11.peg.1398

5. Pyridoxine 5-Phosphate Oxidase, EC 1.4.3.5
   O2 + Pyridoxine 5-phosphate => Hydrogen peroxide + Pyridoxal 5-phosphate  (cytoplasm)

Genes: 257314.6.729.peg, 257314.11.peg.1398, 257314.6.1382_11.peg